Organism: Mus musculus
Category: Metabolic

Description:
A triglyceride (TG, triacylglycerol, TAG, or triacylglyceride) is an ester derived from glycerol and three fatty acids. Triglycerides are the main constituents of body fat in humans and other animals, as well as vegetable fat. They are also present in the blood to enable the bidirectional transference of adipose fat and blood glucose from the liver, and are a major component of human skin oils (Wikipedia). De novo biosynthesis of triglycerides is also known as the phosphatidic acid pathway, and it is mainly associated with the liver and adipose tissue. All membrane-localized enzymes are coloured dark green in the image. First, dihydroxyacetone phosphate (or glycerone phosphate) from glycolysis is used by the cytosolic enzyme glycerol-3-phosphate dehydrogenase [NAD(+)] to synthesize sn-glycerol 3-phosphate. Second, the mitochondrial outer membrane enzyme glycerol-3-phosphate acyltransferase esterifies an acyl-group to the sn-1 position of sn-glycerol 3-phosphate to form 1-acyl-sn-glycerol 3-phosphate (lysophosphatidic acid or LPA). The next three steps are localized to the endoplasmic reticulum membrane. The enzyme 1-acyl-sn-glycerol-3-phosphate acyltransferase converts LPA into phosphatidic acid (1,2-diacyl-sn-glycerol 3-phosphate) by esterifying an acyl-group to the sn-2 position of the glycerol backbone. Next, magnesium-dependent phosphatidate phosphatase catalyzes the conversion of phosphatidic acid into diacylglycerol. Last, the enzyme diacylglycerol O-acyltransferase synthesizes triacylglycerol from diacylglycerol and a fatty acyl-CoA.

Reactions:
1. NADH + Dihydroxyacetone phosphate + Hydrogen Ion => NAD + Glycerol 3-phosphate; catalysed by Glycerol-3-phosphate dehydrogenase [NAD(+)], cytoplasmic (Gpd1)
2. Isodocosanoyl-CoA + Glycerol 3-phosphate => Coenzyme A + LPA(i-22:0/0:0); catalysed by Glycerol-3-phosphate acyltransferase 1, mitochondrial (Gpam)
3. Transport: LPA(i-22:0/0:0) [Mitochondrial Outer Membrane] => LPA(i-22:0/0:0) [Endoplasmic Reticulum Membrane]
4. LPA(i-22:0/0:0) + Isodocosanoyl-CoA => Coenzyme A + PA(i-22:0/i-22:0); catalysed by 1-acyl-sn-glycerol-3-phosphate acyltransferase beta (Agpat2)
5. Water + PA(i-22:0/i-22:0) => DG(i-22:0/i-22:0/0:0) + Phosphate; catalysed by Phosphatidate phosphatase LPIN1 (Lpin1)
6. DG(i-22:0/i-22:0/0:0) + Stearoyl-CoA => Coenzyme A + TG(i-22:0/i-22:0/18:0); catalysed by Diacylglycerol O-acyltransferase 1 (Dgat1)

Linked pathways:
Glycolysis via Dihydroxyacetone phosphate

Proteins:
Diacylglycerol O-acyltransferase 1 (Dgat1, Q9Z2A7); Glycerol-3-phosphate acyltransferase 1, mitochondrial (Gpam, Q61586); Phosphatidate phosphatase LPIN1 (Lpin1, Q91ZP3); 1-acyl-sn-glycerol-3-phosphate acyltransferase beta (Agpat2, Q8K3K7); Glycerol-3-phosphate dehydrogenase [NAD(+)], cytoplasmic (Gpd1, P13707)

Metabolites:
Coenzyme A; DG(i-22:0/i-22:0/0:0); Dihydroxyacetone phosphate; Glycerol 3-phosphate; Hydrogen Ion; Isodocosanoyl-CoA; LPA(i-22:0/0:0); NAD; NADH; PA(i-22:0/i-22:0); Phosphate; Stearoyl-CoA; TG(i-22:0/i-22:0/18:0); Water

Pathway: De Novo Triacylglycerol Biosynthesis TG(i-22:0/i-22:0/18:0) (SMP0104358, PW105398)